# Taurine and hypotaurine metabolism - Burkholderia pseudomallei MSHR346
KEGG pathway bpr00430
Organism: Burkholderia pseudomallei MSHR346 (Prokaryotes > Bacteria > Betaproteobacteria > Burkholderia)
Derived from the reference map by orthology, which does not show that the pathway is active here.
Class: Metabolism > Metabolism of other amino acids

## Phosphate acetyltransferase-acetate kinase pathway, acetyl-CoA => acetate (module M00579, complete in this genome)
(1) Acetyl-CoA <=> Acetyl phosphate. Acetyl-CoA + Orthophosphate <=> CoA + Acetyl phosphate (R00230, EC 2.3.1.8). Catalysed by phosphate acetyltransferase: GBP346_B2092.
(2) Acetyl phosphate <=> Acetate. ATP + Acetate <=> ADP + Acetyl phosphate (R00315, EC 2.7.2.1). Catalysed by acetate kinase: ackA (GBP346_B2093).

## Further reactions
* Taurine => 5-L-Glutamyl-taurine. (5-L-Glutamyl)-peptide + Taurine <=> Peptide + 5-L-Glutamyl-taurine (R01687, EC 2.3.2.2). Catalysed by gamma-glutamyltranspeptidase / glutathione hydrolase: ggt_1 (GBP346_A0375), GBP346_A0661, ggt_2 (GBP346_B1069).
* Taurine => Aminoacetaldehyde + Sulfite. Taurine + 2-Oxoglutarate + Oxygen <=> Sulfite + Aminoacetaldehyde + Succinate + CO2 (R05320, EC 1.14.11.17). Catalysed by taurine dioxygenase: GBP346_B1555.
* L-Alanine <=> Pyruvate. L-Alanine + NAD+ + H2O <=> Pyruvate + Ammonia + NADH + H+ (R00396, EC 1.4.1.1). Catalysed by alanine dehydrogenase: ald (GBP346_B0781).

## Modules complete in this genome
* Phosphate acetyltransferase-acetate kinase pathway, acetyl-CoA => acetate (M00579)
